Fructose and mannose metabolism in Alkaliphilus oremlandii (strain OhILAs)
Subsystem of Path2Models BMID000000140821, a genome-scale metabolic model of Alkaliphilus oremlandii (strain OhILAs). It holds 9 reactions and 9 genes.
The model assigns no subsystems; reactions are grouped by the KEGG pathway of their KEGG reaction, so a group may be only a fragment of its pathway. Arrows are two-way because the pipeline did not curate directions.

- D-fructofuranose 1,6-bisphosphate(4-) <=> D-glyceraldehyde 3-phosphate + glycerone phosphate in the intracellular. D-fructose-1,6-bisphosphate D-glyceraldehyde-3-phosphate-lyase (glycerone-phosphate-forming) (EC 4.1.2.13), encoded by Clos_0719 or MetaCyc_GHBG_745_MONOMER. KEGG R01068, R01070.
- glycerone phosphate <=> D-glyceraldehyde 3-phosphate in the intracellular. D-glyceraldehyde-3-phosphate aldose-ketose-isomerase (EC 5.3.1.1), encoded by Clos_0971 or MetaCyc_GHBG_995_MONOMER. KEGG R01015.
- D-glyceraldehyde + glycerone phosphate <=> D-fructofuranose 1-phosphate(2-) in the intracellular. D-Fructose 1-phosphate D-glyceraldehyde-3-phosphate-lyase (EC 4.1.2.13), encoded by Clos_0719 or MetaCyc_GHBG_745_MONOMER. KEGG R02568.
- H(+) + D-fructofuranose 1,6-bisphosphate(4-) + ADP <=> ATP + beta-D-fructofuranose 6-phosphate(2-) in the intracellular. ATP:D-fructose-6-phosphate 1-phosphotransferase (EC 2.7.1.11), encoded by Clos_0585 or Clos_2595 or MetaCyc_GHBG_611_MONOMER. KEGG R00756, R04779.
- H2O + D-fructofuranose 1,6-bisphosphate(4-) <=> beta-D-fructofuranose 6-phosphate(2-) + phosphate in the intracellular. D-Fructose-1,6-bisphosphate 1-phosphohydrolase (EC 3.1.3.11), encoded by Clos_2595 or Clos_0585 or MetaCyc_GHBG_2708_MONOMER. KEGG R00762, R04780.
- H(+) + D-fructofuranose 1,6-bisphosphate(4-) + phosphate <=> diphosphate(3-) + beta-D-fructofuranose 6-phosphate(2-) in the intracellular. diphosphate:D-fructose-6-phosphate 1-phosphotransferase (EC 2.7.1.90), encoded by Clos_0585 or Clos_2595. KEGG R00764, R02073.
- H(+) + ADP + beta-D-fructofuranose 6-phosphate(2-) <=> beta-D-fructofuranose + ATP in the intracellular. ATP:D-fructose 6-phosphotransferase (EC 2.7.1.1, 2.7.1.4), no gene assigned. KEGG R00760, R00867.
- H(+) + NADPH + L-sorbose 1-phosphate <=> D-glucitol 6-phosphate + NADP(+) in the intracellular. R03234 (EC 1.1.1.-), encoded by Clos_0692. KEGG R03234.
- L-rhamnofuranose <=> L-rhamnopyranose in the intracellular. R02438, no gene assigned. KEGG R02438.

Genes: Clos_0719, MetaCyc_GHBG_745_MONOMER, Clos_0971, MetaCyc_GHBG_995_MONOMER, Clos_0585, Clos_2595, MetaCyc_GHBG_611_MONOMER, MetaCyc_GHBG_2708_MONOMER, Clos_0692